Model Exported from COBRA Toolbox (pwendering/COMMIT): Transport (part 2 of 2)
Organism: an organism or community that the file does not name
314 reactions and 236 genes.
The model file names no subsystems; reactions are grouped by the subsystem or pathway that their identifiers have in BiGG, VMH, KEGG or MetaCyc, so a group may be only a fragment of its pathway.

- Nitrite [cytosol] + H+ [extracellular space] -> H+ [cytosol] + Nitrite [extracellular space]. MNXR101985_e, encoded by Soil787|Soil787.peg.879.
- H+ [extracellular space] + Nitrite [extracellular space] <-> H+ [cytosol] + Nitrite [cytosol]. MNXR101984_c, encoded by Soil787|Soil787.peg.2378 or Soil787|Soil787.peg.5793 or Soil787|Soil787.peg.879.
- 2 H+ [cytosol] + Nitrate [cytosol] + Menaquinol 8 [cytosol] <-> Nitrite [cytosol] + H2O [cytosol] + Menaquinone 8 [cytosol] + 2 H+ [extracellular space]. MNXR101988_c, encoded by Soil787|Soil787.peg.5794 or Soil787|Soil787.peg.5791 or Soil787|Soil787.peg.5791 or Soil787|Soil787.peg.2377 or Soil787|Soil787.peg.883 or Soil787|Soil787.peg.2375 or Soil787|Soil787.peg.5795.
- 3 H+ [cytosol] + Formate [cytosol] + Menaquinone 8 [cytosol] -> CO2 [cytosol] + Menaquinol 8 [cytosol] + 2 H+ [extracellular space]. MNXR99477_e, encoded by Soil787|Soil787.peg.882.
- 2 H+ [cytosol] + Menaquinol 8 [cytosol] + 0.5 O2 [cytosol] -> H2O [cytosol] + Menaquinone 8 [cytosol] + 2 H+ [extracellular space]. MNXR97032_e, encoded by Soil787|Soil787.peg.1166.
- 2 H+ [cytosol] + Menaquinone 8 [cytosol] + Formate [extracellular space] -> Menaquinol 8 [cytosol] + H+ [extracellular space] + CO2 [extracellular space]. MNXR99480_e, encoded by Soil787|Soil787.peg.882.
- H+ [cytosol] + Menaquinol 8 [cytosol] + 2 Ferricytochrome c C42H52FeN8O6S2 [cytosol] -> Menaquinone 8 [cytosol] + 3 H+ [extracellular space] + 2 Ferrocytochrome C [cytosol]. MNXR138201_e, encoded by Soil787|Soil787.peg.881.
- 2 H+ [cytosol] + Menaquinone 8 [cytosol] + Formate [extracellular space] -> CO2 [cytosol] + Menaquinol 8 [cytosol] + H+ [extracellular space]. MNXR99481_e, encoded by Soil787|Soil787.peg.882.
- 4 H+ [cytosol] + NADH [cytosol] + Menaquinone 8 [cytosol] -> Menaquinol 8 [cytosol] + NAD+ [cytosol] + 3 H+ [extracellular space]. MNXR101865_e, encoded by Soil787|Soil787.peg.5471 or (Soil787|Soil787.peg.5470 and Soil787|Soil787.peg.5471) or (Soil787|Soil787.peg.5471 and Soil787|Soil787.peg.5472) or (Soil787|Soil787.peg.5468 and Soil787|Soil787.peg.5470 and Soil787|Soil787.peg.5471 and Soil787|Soil787.peg.5475 and Soil787|Soil787.peg.5476 and Soil787|Soil787.peg.5477).
- 4 H+ [cytosol] + 0.5 O2 [cytosol] + 2 Ferrocytochrome C [cytosol] -> H2O [cytosol] + 2 H+ [extracellular space] + 2 Ferricytochrome c C42H52FeN8O6S2 [cytosol]. MNXR138189_e, encoded by Soil787|Soil787.peg.893.
- 2 H+ [cytosol] + Ubiquinol [cytosol] + 2 Ferricytochrome c C42H52FeN8O6S2 [cytosol] -> Ubiquinone [cytosol] + 2 H+ [extracellular space] + 2 Ferrocytochrome c C42H53FeN8O6S2 [cytosol]. MNXR96965_e, no gene assigned.
- Ammonium [extracellular space] -> Ammonium [cytosol]. MNXR101950_e, encoded by Soil787|Soil787.peg.83.
- 2 H+ [cytosol] + Nitrate [cytosol] + a menaquinol [cytosol] -> Nitrite [cytosol] + a menaquinone [cytosol] + H2O [cytosol] + 2 H+ [extracellular space]. MNXR123174_e, encoded by Soil787|Soil787.peg.883.
- 5 H+ [cytosol] + 2 Ubiquinol [cytosol] + O2 [cytosol] -> 2 Ubiquinone [cytosol] + 2 H2O [cytosol] + 5 H+ [extracellular space]. MNXR123243_e, encoded by Soil787|Soil787.peg.572.
- 2 H+ [cytosol] + Ubiquinol [cytosol] + Nitrate [cytosol] -> Nitrite [cytosol] + Ubiquinone [cytosol] + H2O [cytosol] + 2 H+ [extracellular space]. MNXR123388_e, encoded by Soil787|Soil787.peg.883.
- Propane-1,2-diol [cytosol] -> MNXM1118 [extracellular space]. export_MNXM1118, no gene assigned.
- Diphosphate [cytosol] -> PPi [extracellular space]. export_MNXM11, no gene assigned.
- Calcium [cytosol] -> Calcium [extracellular space]. export_MNXM128, no gene assigned.
- CoA [cytosol] -> MNXM12 [extracellular space]. export_MNXM12, no gene assigned.
- CO2 [cytosol] -> CO2 [extracellular space]. export_MNXM13, no gene assigned.
- Alpha-D-Ribose 5-phosphate [cytosol] -> MNXM15900 [extracellular space]. export_MNXM15900, no gene assigned.
- Ammonium [cytosol] -> Ammonium [extracellular space]. export_MNXM15, no gene assigned.
- L-proline amide [cytosol] -> MNXM168170 [extracellular space]. export_MNXM168170, no gene assigned.
- 3-deoxy-D-glycero-2,5-hexodiulosonate [cytosol] -> MNXM1709 [extracellular space]. export_MNXM1709, no gene assigned.
- H+ [cytosol] -> H+ [extracellular space]. export_MNXM1, no gene assigned.
- N-Acetyl-D-mannosamine [cytosol] -> N-Acetyl-D-mannosamine [extracellular space]. export_MNXM2403, no gene assigned.
- Phosphoenolpyruvate [cytosol] + N-Acetyl-D-mannosamine [extracellular space] -> Pyruvate [cytosol] + N-Acetyl-D-mannosamine 6-phosphate [cytosol]. MNXR95275_e, encoded by Soil787|Soil787.peg.5614 and Soil787|Soil787.peg.5681.
- cyanide [cytosol] -> MNXM254 [extracellular space]. export_MNXM254, no gene assigned.
- Sodium [cytosol] -> Sodium [extracellular space]. export_MNXM27, no gene assigned.
- Acetyl phosphate [cytosol] -> MNXM280 [extracellular space]. export_MNXM280, no gene assigned.
- H2O [cytosol] -> H2O [extracellular space]. export_MNXM2, no gene assigned.
- 3 Oxo 2 methylpropanoate [cytosol] -> MNXM305 [extracellular space]. export_MNXM305, no gene assigned.
- Inorganic triphosphate [cytosol] -> MNXM332 [extracellular space]. export_MNXM332, no gene assigned.
- L-Aspartate 4-semialdehyde [cytosol] -> MNXM361 [extracellular space]. export_MNXM361, no gene assigned.
- 4'-phosphopantetheine [cytosol] -> MNXM373 [extracellular space]. export_MNXM373, no gene assigned.
- 2-Dehydro-3-deoxy-D-gluconate [cytosol] -> MNXM440 [extracellular space]. export_MNXM440, no gene assigned.
- Cd2 plus [cytosol] -> Cd2 plus [extracellular space]. export_MNXM4505, no gene assigned.
- 3 Aminopropanal [cytosol] -> MNXM493 [extracellular space]. export_MNXM493, no gene assigned.
- 5,6-dihydrouracil [cytosol] -> MNXM506 [extracellular space]. export_MNXM506, no gene assigned.
- D-mannitol [cytosol] -> D-Mannitol [extracellular space]. export_MNXM615, no gene assigned.
- Phosphoenolpyruvate [cytosol] + D-Mannitol [extracellular space] -> Pyruvate [cytosol] + D-Mannitol 1-phosphate [cytosol]. MNXR101677_e, encoded by Soil787|Soil787.peg.6855 or (Soil787|Soil787.peg.5614 and Soil787|Soil787.peg.5681 and Soil787|Soil787.peg.6857) or (Soil787|Soil787.peg.5614 and Soil787|Soil787.peg.6853 and Soil787|Soil787.peg.6857).
- 1-deoxy-D-xylulose 5-phosphate [cytosol] -> MNXM622 [extracellular space]. export_MNXM622, no gene assigned.
- Thiamin monophosphate [cytosol] -> MNXM662 [extracellular space]. export_MNXM662, no gene assigned.
- N-Acetyl-L-glutamate [cytosol] -> MNXM730 [extracellular space]. export_MNXM730, no gene assigned.
- Glyceraldehyde 3-phosphate [cytosol] -> MNXM74 [extracellular space]. export_MNXM74, no gene assigned.
- 2 5 Dioxopentanoate [cytosol] -> MNXM770 [extracellular space]. export_MNXM770, no gene assigned.
- Dihydroxyacetone phosphate [cytosol] -> MNXM77 [extracellular space]. export_MNXM77, no gene assigned.
- Glycerol [cytosol] -> Glycerol [extracellular space]. export_MNXM89612, no gene assigned.
- β-D-fructofuranose 6-phosphate [cytosol] -> MNXM89621 [extracellular space]. export_MNXM89621, no gene assigned.
- Phosphate [cytosol] -> Phosphate [extracellular space]. export_MNXM9, no gene assigned.
- Acetaldehyde [extracellular space] <-> Acetaldehyde [cytosol]. MNXR95212_e, spontaneous (no gene).
- Acetaldehyde [cytosol] -> Acetaldehyde [extracellular space]. export_MNXM75, no gene assigned.
- H+ [extracellular space] + Acetate [extracellular space] <-> H+ [cytosol] + Acetate [cytosol]. MNXR95429_e, encoded by Soil787|Soil787.peg.1864.
- Acetate [cytosol] -> Acetate [extracellular space]. export_MNXM26, no gene assigned.
- H2O [cytosol] + ATP [cytosol] + R Acetoin [extracellular space] -> H+ [cytosol] + R Acetoin [cytosol] + ADP [cytosol] + Phosphate [cytosol]. MNXR95424_e, encoded by Soil787|Soil787.peg.3342 and Soil787|Soil787.peg.56 and Soil787|Soil787.peg.57.
- H2O [cytosol] + ATP [cytosol] + R Acetoin [cytosol] -> H+ [cytosol] + ADP [cytosol] + Phosphate [cytosol] + R Acetoin [extracellular space]. MNXR95425_e, encoded by Soil787|Soil787.peg.3342 and Soil787|Soil787.peg.56 and Soil787|Soil787.peg.57.
- H+ [extracellular space] + Adenine [extracellular space] <-> H+ [cytosol] + Adenine [cytosol]. MNXR95446_e, encoded by Soil787|Soil787.peg.6130.
- Adenine [cytosol] -> Adenine [extracellular space]. export_MNXM168, no gene assigned.
- H2O [cytosol] + ATP [cytosol] + L-Arabinose [extracellular space] -> H+ [cytosol] + L-Arabinose [cytosol] + ADP [cytosol] + Phosphate [cytosol]. MNXR126447_e, encoded by Soil787|Soil787.peg.3815 or Soil787|Soil787.peg.4274 or (Soil787|Soil787.peg.5211 and Soil787|Soil787.peg.5212 and Soil787|Soil787.peg.5998).
- H+ [extracellular space] + L-Arabinose [extracellular space] <-> H+ [cytosol] + L-Arabinose [cytosol]. MNXR126356_e, encoded by Soil787|Soil787.peg.3595.
- L-Arabinose [cytosol] + H+ [extracellular space] -> H+ [cytosol] + L-Arabinose [extracellular space]. MNXR126355_e, encoded by Soil787|Soil787.peg.3808.
- H+ [extracellular space] + Arsenate [extracellular space] <-> H+ [cytosol] + Arsenate [cytosol]. MNXR96074_e, no gene assigned.
- Arsenate [cytosol] -> Arsenate [extracellular space]. MNXR96076_c, encoded by Soil787|Soil787.peg.4882 or Soil787|Soil787.peg.2649 or Soil787|Soil787.peg.3140.
- H2O [cytosol] + ATP [cytosol] + Bicarbonate [extracellular space] -> H+ [cytosol] + Bicarbonate [cytosol] + ADP [cytosol] + Phosphate [cytosol]. MNXR96227_e, encoded by Soil787|Soil787.peg.4531 and Soil787|Soil787.peg.6182.
- Bicarbonate [cytosol] -> Bicarbonate [extracellular space]. export_MNXM60, no gene assigned.
- Benzoate [extracellular space] <-> Benzoate [cytosol]. MNXR96370_e, spontaneous (no gene).
- Benzoate [cytosol] -> Benzoate [extracellular space]. export_MNXM217, no gene assigned.
- H+ [extracellular space] + Benzoate [extracellular space] -> H+ [cytosol] + Benzoate [cytosol]. MNXR96371_e, encoded by Soil787|Soil787.peg.1864 or Soil787|Soil787.peg.205.
- 2 H+ [cytosol] + 2 Ferricytochrome c6 [extracellular space] + Plastoquinol [extracellular space] -> 4 H+ [extracellular space] + Plastoquinone [extracellular space] + 2 Ferrocytochrome c6 [extracellular space]. MNXR138160_e, no gene assigned.
- 4 H+ [cytosol] + NADPH [cytosol] + Plastoquinone [extracellular space] -> NADP+ [cytosol] + 3 H+ [extracellular space] + Plastoquinol [extracellular space]. MNXR138649_e, encoded by Soil787|Soil787.peg.5467 and Soil787|Soil787.peg.5470 and Soil787|Soil787.peg.5471 and Soil787|Soil787.peg.5472 and Soil787|Soil787.peg.5473 and Soil787|Soil787.peg.5474 and Soil787|Soil787.peg.5477.
- 2 H+ [cytosol] + Plastoquinol [extracellular space] + 2 Plastocyanin(Cu2+) [extracellular space] -> 4 H+ [extracellular space] + Plastoquinone [extracellular space] + 2 Plastocyanin(Cu+) [extracellular space]. MNXR138159_e, no gene assigned.
- 4 H+ [cytosol] + NADH [cytosol] + Plastoquinone [extracellular space] -> NAD+ [cytosol] + 3 H+ [extracellular space] + Plastoquinol [extracellular space]. MNXR138650_e, encoded by Soil787|Soil787.peg.5467 and Soil787|Soil787.peg.5470 and Soil787|Soil787.peg.5471 and Soil787|Soil787.peg.5472 and Soil787|Soil787.peg.5473 and Soil787|Soil787.peg.5474 and Soil787|Soil787.peg.5477.
- 4 H+ [cytosol] + 0.5 O2 [extracellular space] + 2 Plastocyanin(Cu+) [extracellular space] -> 2 H+ [extracellular space] + H2O [extracellular space] + 2 Plastocyanin(Cu2+) [extracellular space]. MNXR96967_e, encoded by Soil787|Soil787.peg.892.
- 4 H+ [cytosol] + 2 Ferrocytochrome c6 [extracellular space] + 0.5 O2 [extracellular space] -> 2 H+ [extracellular space] + 2 Ferricytochrome c6 [extracellular space] + H2O [extracellular space]. MNXR96968_e, encoded by Soil787|Soil787.peg.892.
- H+ [cytosol] + 2 Chloride [extracellular space] -> 2 Chloride [cytosol] + H+ [extracellular space]. MNXR96796_e, no gene assigned.
- Chloride [cytosol] -> Chloride [extracellular space]. export_MNXM43, no gene assigned.
- Gamma-butyrobetaine [cytosol] + L-Carnitine [extracellular space] -> L-Carnitine [cytosol] + Gamma-butyrobetaine [extracellular space]. MNXR96908_e, no gene assigned.
- H2O [cytosol] + ATP [cytosol] + Gamma-butyrobetaine [extracellular space] -> H+ [cytosol] + Gamma-butyrobetaine [cytosol] + ADP [cytosol] + Phosphate [cytosol]. MNXR100052_e, encoded by Soil787|Soil787.peg.5567.
- H2O [cytosol] + ATP [cytosol] + Chromate [extracellular space] -> H+ [cytosol] + Chromate [cytosol] + ADP [cytosol] + Phosphate [cytosol]. MNXR96912_e, encoded by Soil787|Soil787.peg.2454 and Soil787|Soil787.peg.2455.
- Chromate [cytosol] + H+ [extracellular space] -> H+ [cytosol] + Chromate [extracellular space]. MNXR96913_e, encoded by Soil787|Soil787.peg.4661 or Soil787|Soil787.peg.4662.
- H2O [cytosol] + ATP [cytosol] + Cu2+ [extracellular space] -> H+ [cytosol] + Cu2+ [cytosol] + ADP [cytosol] + Phosphate [cytosol]. MNXR96952_e, encoded by Soil787|Soil787.peg.3034.
- H2O [cytosol] + ATP [cytosol] + Cu2+ [cytosol] -> H+ [cytosol] + ADP [cytosol] + Phosphate [cytosol] + Cu2+ [extracellular space]. MNXR96950_e, encoded by Soil787|Soil787.peg.1922 or Soil787|Soil787.peg.2331 or Soil787|Soil787.peg.3294.
- Cu2+ [cytosol] -> Cu2+ [extracellular space]. export_MNXM632, no gene assigned.
- H2O [cytosol] + ATP [cytosol] + L-Cysteine [cytosol] -> H+ [cytosol] + ADP [cytosol] + Phosphate [cytosol] + L-Cysteine [extracellular space]. MNXR97026_e, encoded by Soil787|Soil787.peg.6477.
- H2O [cytosol] + ATP [cytosol] + L-Cysteine [extracellular space] -> H+ [cytosol] + L-Cysteine [cytosol] + ADP [cytosol] + Phosphate [cytosol]. MNXR97025_e, encoded by Soil787|Soil787.peg.1700 and Soil787|Soil787.peg.5152.
- L-Cysteine [cytosol] -> L-Cysteine [extracellular space]. MNXR97029_e, encoded by Soil787|Soil787.peg.4127 or Soil787|Soil787.peg.5675.
- 4 H+ [cytosol] + Menaquinol 7 [cytosol] + 0.5 O2 [cytosol] -> Menaquinone 7 [cytosol] + H2O [cytosol] + 4 H+ [extracellular space]. MNXR97038_e, encoded by Soil787|Soil787.peg.2524 and Soil787|Soil787.peg.2525 and Soil787|Soil787.peg.4631.
- Menaquinone 7 [cytosol] + FADH2 [cytosol] + 2 H+ [extracellular space] -> 2 H+ [cytosol] + Menaquinol 7 [cytosol] + FAD [cytosol]. MNXR104631_e, encoded by Soil787|Soil787.peg.4158 and Soil787|Soil787.peg.4159 and Soil787|Soil787.peg.4160.
- 2 H+ [cytosol] + Menaquinol 7 [cytosol] + Nitrate [cytosol] -> Nitrite [cytosol] + Menaquinone 7 [cytosol] + H2O [cytosol] + 2 H+ [extracellular space]. MNXR102059_e, encoded by Soil787|Soil787.peg.5795.
- H2O [cytosol] + ATP [cytosol] + D Arabinose [extracellular space] -> H+ [cytosol] + D Arabinose [cytosol] + ADP [cytosol] + Phosphate [cytosol]. MNXR95934_e, encoded by Soil787|Soil787.peg.4243 or Soil787|Soil787.peg.4274.
- D Arabinose [cytosol] + H+ [extracellular space] -> H+ [cytosol] + D Arabinose [extracellular space]. MNXR97149_e, encoded by Soil787|Soil787.peg.335 or Soil787|Soil787.peg.3808.
- Ethanol [extracellular space] <-> Ethanol [cytosol]. MNXR97980_e, spontaneous (no gene).
- Ethanol [cytosol] -> Ethanol [extracellular space]. export_MNXM303, no gene assigned.
- CoA [cytosol] + ATP [cytosol] + H+ [extracellular space] + Hexanoate (n-C6:0) [extracellular space] -> H+ [cytosol] + Diphosphate [cytosol] + AMP [cytosol] + Hexanoyl-CoA (n-C6:0CoA) [cytosol]. MNXR99204_e, encoded by Soil787|Soil787.peg.6414.
- 3 H+ [cytosol] + Ubiquinone-8 [cytosol] + Formate [cytosol] -> CO2 [cytosol] + Ubiquinol-8 [cytosol] + 2 H+ [extracellular space]. MNXR99476_e, encoded by Soil787|Soil787.peg.882.
- 2 H+ [cytosol] + Ubiquinone-8 [cytosol] + Formate [extracellular space] -> Ubiquinol-8 [cytosol] + H+ [extracellular space] + CO2 [extracellular space]. MNXR99478_e, encoded by Soil787|Soil787.peg.882.
- 2 H+ [cytosol] + Ubiquinone-8 [cytosol] + Formate [extracellular space] -> CO2 [cytosol] + Ubiquinol-8 [cytosol] + H+ [extracellular space]. MNXR99479_e, encoded by Soil787|Soil787.peg.882.
- H2O [cytosol] + ATP [cytosol] + Fe3+ [extracellular space] -> H+ [cytosol] + Fe3+ [cytosol] + ADP [cytosol] + Phosphate [cytosol]. MNXR99525_e, encoded by Soil787|Soil787.peg.1167 or Soil787|Soil787.peg.3727.
- Fe3+ [cytosol] -> Fe3+ [extracellular space]. export_MNXM196, no gene assigned.
- Fe3+ [extracellular space] -> Fe3+ [cytosol]. MNXR99522_e, encoded by Soil787|Soil787.peg.3698 and Soil787|Soil787.peg.3699 and Soil787|Soil787.peg.3700.
- Ubiquinol [cytosol] + 2 Fe3+ [extracellular space] -> Ubiquinone [cytosol] + 2 H+ [extracellular space] + 2 Fe2+ [extracellular space]. MNXR99560_e, no gene assigned.
- H+ [extracellular space] + Formate [extracellular space] -> H+ [cytosol] + Formate [cytosol]. MNXR99621_e, encoded by Soil787|Soil787.peg.871.
- Formate [cytosol] + Oxalate [extracellular space] <-> Oxalate [cytosol] + Formate [extracellular space]. MNXR102242_e, no gene assigned.
- Oxalate [cytosol] -> Oxalate [extracellular space]. export_MNXM291, no gene assigned.
- Formate [cytosol] -> Formate [extracellular space]. export_MNXM39, no gene assigned.
- H+ [extracellular space] + L-Fucose [extracellular space] <-> H+ [cytosol] + L-Fucose [cytosol]. MNXR126357_e, no gene assigned.
- L-Fucose [cytosol] -> L-Fucose [extracellular space]. export_MNXM659, no gene assigned.
- 2 H+ [extracellular space] + Fumarate [extracellular space] -> 2 H+ [cytosol] + Fumarate [cytosol]. MNXR99711_e, encoded by Soil787|Soil787.peg.4699.
- Fumarate [cytosol] -> Fumarate [extracellular space]. export_MNXM93, no gene assigned.
- H2O [cytosol] + ATP [cytosol] + D-Galactose [extracellular space] -> H+ [cytosol] + D-Galactose [cytosol] + ADP [cytosol] + Phosphate [cytosol]. MNXR100023_e, encoded by Soil787|Soil787.peg.6403 or (Soil787|Soil787.peg.6404 and Soil787|Soil787.peg.6405) or (Soil787|Soil787.peg.1917 and Soil787|Soil787.peg.4475 and Soil787|Soil787.peg.6572).
- D-Galactose [cytosol] -> D-Galactose [extracellular space]. export_MNXM390, no gene assigned.
- H+ [extracellular space] + D-Galactose [extracellular space] -> H+ [cytosol] + D-Galactose [cytosol]. MNXR100026_e, encoded by Soil787|Soil787.peg.3595.
- H2O [cytosol] + ATP [cytosol] + D-Glucose [extracellular space] -> H+ [cytosol] + D-Glucose [cytosol] + ADP [cytosol] + Phosphate [cytosol]. MNXR100236_e, encoded by (Soil787|Soil787.peg.5743 and Soil787|Soil787.peg.5832) or (Soil787|Soil787.peg.1917 and Soil787|Soil787.peg.4475 and Soil787|Soil787.peg.6572).
- H+ [cytosol] + D Mannose [cytosol] + D-Glucose [extracellular space] <-> D-Glucose [cytosol] + H+ [extracellular space] + D-Mannose [extracellular space]. MNXR134812_c, encoded by Soil787|Soil787.peg.6843.
- H+ [extracellular space] + D-Mannose [extracellular space] <-> H+ [cytosol] + D Mannose [cytosol]. MNXR101403_c, encoded by Soil787|Soil787.peg.6843.
- D-Glucose [cytosol] -> D-Glucose [extracellular space]. export_MNXM41, no gene assigned.
- Phosphoenolpyruvate [cytosol] + D-Glucose [extracellular space] -> D-Glucose 6-phosphate [cytosol] + Pyruvate [cytosol]. MNXR100237_e, encoded by Soil787|Soil787.peg.1447 or (Soil787|Soil787.peg.5614 and Soil787|Soil787.peg.5681) or (Soil787|Soil787.peg.1447 and Soil787|Soil787.peg.5614 and Soil787|Soil787.peg.6853).
- H+ [extracellular space] + D-Glucose [extracellular space] -> H+ [cytosol] + D-Glucose [cytosol]. MNXR100238_e, encoded by Soil787|Soil787.peg.6843.
- H2O [cytosol] + ATP [cytosol] + L-Glutamate [extracellular space] -> H+ [cytosol] + ADP [cytosol] + L-Glutamate [cytosol] + Phosphate [cytosol]. MNXR100299_e, encoded by Soil787|Soil787.peg.2306 or (Soil787|Soil787.peg.1700 and Soil787|Soil787.peg.3578).
- H+ [extracellular space] + L-Glutamate [extracellular space] <-> H+ [cytosol] + L-Glutamate [cytosol]. MNXR100300_e, encoded by Soil787|Soil787.peg.3875.
- L-Glutamate [cytosol] -> L-Glutamate [extracellular space]. export_MNXM89557, no gene assigned.
- Sodium [extracellular space] + L-Glutamate [extracellular space] -> Sodium [cytosol] + L-Glutamate [cytosol]. MNXR100285_e, encoded by Soil787|Soil787.peg.3875.
- H2O [cytosol] + ATP [cytosol] + Glycine [extracellular space] -> H+ [cytosol] + Glycine [cytosol] + ADP [cytosol] + Phosphate [cytosol]. MNXR100367_e, encoded by Soil787|Soil787.peg.5439.
- Glycine [cytosol] -> Glycine [extracellular space]. export_MNXM29, no gene assigned.
- D-Glyceraldehyde [extracellular space] <-> D-Glyceraldehyde [cytosol]. MNXR100311_e, encoded by Soil787|Soil787.peg.2321.
- D-Glyceraldehyde [cytosol] -> D-Glyceraldehyde [extracellular space]. export_MNXM435, no gene assigned.
- H2O [cytosol] + ATP [cytosol] + Reduced glutathione [cytosol] -> H+ [cytosol] + ADP [cytosol] + Phosphate [cytosol] + Reduced glutathione [extracellular space]. MNXR100447_e, encoded by Soil787|Soil787.peg.3610 or Soil787|Soil787.peg.6477.
- H2O [cytosol] + ATP [cytosol] + Reduced glutathione [extracellular space] -> H+ [cytosol] + Reduced glutathione [cytosol] + ADP [cytosol] + Phosphate [cytosol]. MNXR100448_e, encoded by Soil787|Soil787.peg.1158.
- Hydrogen sulfide [extracellular space] <-> Hydrogen sulfide [cytosol]. MNXR100494_e, spontaneous (no gene).
- Hydrogen sulfide [cytosol] -> Hydrogen sulfide [extracellular space]. export_MNXM89582, no gene assigned.
- H+ [extracellular space] + Hexanoate (n-C6:0) [extracellular space] <-> H+ [cytosol] + Hexanoate (n-C6:0) [cytosol]. MNXR100622_e, no gene assigned.
- Hexanoate (n-C6:0) [cytosol] -> Hexanoate (n-C6:0) [extracellular space]. export_MNXM1653, no gene assigned.
- H2O [cytosol] + ATP [cytosol] + L-Isoleucine [extracellular space] -> H+ [cytosol] + L-Isoleucine [cytosol] + ADP [cytosol] + Phosphate [cytosol]. MNXR100821_e, encoded by (Soil787|Soil787.peg.261 and Soil787|Soil787.peg.263) or (Soil787|Soil787.peg.264 and Soil787|Soil787.peg.5418 and Soil787|Soil787.peg.5419 and Soil787|Soil787.peg.5420 and Soil787|Soil787.peg.5421).
- L-Isoleucine [cytosol] -> L-Isoleucine [extracellular space]. export_MNXM231, no gene assigned.
- H2O [cytosol] + ATP [cytosol] + Lactose [extracellular space] -> H+ [cytosol] + Lactose [cytosol] + ADP [cytosol] + Phosphate [cytosol]. MNXR101024_e, encoded by (Soil787|Soil787.peg.2656 and Soil787|Soil787.peg.5998 and Soil787|Soil787.peg.5999) or (Soil787|Soil787.peg.2968 and Soil787|Soil787.peg.3442 and Soil787|Soil787.peg.3443) or (Soil787|Soil787.peg.321 and Soil787|Soil787.peg.322 and Soil787|Soil787.peg.323).
- Lactose [cytosol] + H+ [extracellular space] -> H+ [cytosol] + Lactose [extracellular space]. MNXR101026_e, encoded by Soil787|Soil787.peg.3808.
- H2O [cytosol] + ATP [cytosol] + L-Lysine [extracellular space] -> H+ [cytosol] + ADP [cytosol] + L-Lysine [cytosol] + Phosphate [cytosol]. MNXR101265_e, encoded by Soil787|Soil787.peg.3746.
- L-Lysine [cytosol] + H+ [extracellular space] -> H+ [cytosol] + L-Lysine [extracellular space]. MNXR101267_e, encoded by Soil787|Soil787.peg.3418 or Soil787|Soil787.peg.6082.
- H2O [cytosol] + ATP [cytosol] + Melibiose [extracellular space] -> H+ [cytosol] + ADP [cytosol] + Melibiose [cytosol] + Phosphate [cytosol]. MNXR138586_e, encoded by Soil787|Soil787.peg.1917 and Soil787|Soil787.peg.4475 and Soil787|Soil787.peg.6572.
- Melibiose [cytosol] + H+ [extracellular space] -> H+ [cytosol] + Melibiose [extracellular space]. MNXR138588_e, encoded by Soil787|Soil787.peg.3808.
- H2O [cytosol] + ATP [cytosol] + Magnesium [extracellular space] -> H+ [cytosol] + Magnesium [cytosol] + ADP [cytosol] + Phosphate [cytosol]. MNXR101505_e, encoded by Soil787|Soil787.peg.4339.
- Magnesium [cytosol] <-> Magnesium [extracellular space]. MNXR101507_e, encoded by Soil787|Soil787.peg.5351 or Soil787|Soil787.peg.6176.
- Magnesium [cytosol] -> Magnesium [extracellular space]. export_MNXM653, no gene assigned.
- Mn2+ [cytosol] + H+ [extracellular space] -> H+ [cytosol] + Mn2+ [extracellular space]. MNXR101669_e, encoded by Soil787|Soil787.peg.1653.
- H2O [cytosol] + ATP [cytosol] + Mn2+ [extracellular space] -> H+ [cytosol] + Mn2+ [cytosol] + ADP [cytosol] + Phosphate [cytosol]. MNXR101680_e, encoded by Soil787|Soil787.peg.3034 or (Soil787|Soil787.peg.3034 and Soil787|Soil787.peg.3035).
- Mn2+ [cytosol] -> Mn2+ [extracellular space]. export_MNXM2255, no gene assigned.
- H+ [extracellular space] + Mn2+ [extracellular space] -> H+ [cytosol] + Mn2+ [cytosol]. MNXR101681_e, encoded by Soil787|Soil787.peg.2328 or Soil787|Soil787.peg.77.
- H+ [extracellular space] + Propionate (n-C3:0) [extracellular space] -> H+ [cytosol] + Propionate (n-C3:0) [cytosol]. MNXR103092_e, no gene assigned.
- Propionate (n-C3:0) [cytosol] -> Propionate (n-C3:0) [extracellular space]. export_MNXM162260, no gene assigned.
- H2O [cytosol] + ATP [cytosol] + L-Proline [extracellular space] -> H+ [cytosol] + L-Proline [cytosol] + ADP [cytosol] + Phosphate [cytosol]. MNXR103210_e, encoded by Soil787|Soil787.peg.1371 or Soil787|Soil787.peg.1949 or Soil787|Soil787.peg.2123 or Soil787|Soil787.peg.5439 or Soil787|Soil787.peg.5717.
- L-Proline [cytosol] <-> L-Proline [extracellular space]. MNXR103213_c, encoded by Soil787|Soil787.peg.2532.
- H+ [extracellular space] + L-Proline [extracellular space] <-> H+ [cytosol] + L-Proline [cytosol]. MNXR103211_c, encoded by Soil787|Soil787.peg.2532.
- H+ [extracellular space] + O-Phospho-L-serine [extracellular space] <-> H+ [cytosol] + O-Phospho-L-serine [cytosol]. MNXR103245_e, no gene assigned.
- O-Phospho-L-serine [cytosol] -> O-Phospho-L-serine [extracellular space]. export_MNXM379, no gene assigned.
- H2O [cytosol] + ATP [cytosol] + D-Ribose [extracellular space] -> H+ [cytosol] + D-Ribose [cytosol] + ADP [cytosol] + Phosphate [cytosol]. MNXR104034_e, encoded by Soil787|Soil787.peg.3771 or (Soil787|Soil787.peg.5743 and Soil787|Soil787.peg.5832) or (Soil787|Soil787.peg.4166 and Soil787|Soil787.peg.4167 and Soil787|Soil787.peg.4314) or (Soil787|Soil787.peg.3769 and Soil787|Soil787.peg.3770 and Soil787|Soil787.peg.3771 and Soil787|Soil787.peg.3772) or (Soil787|Soil787.peg.3769 and Soil787|Soil787.peg.3771 and Soil787|Soil787.peg.3772 and Soil787|Soil787.peg.4167) or (Soil787|Soil787.peg.4323 and Soil787|Soil787.peg.4324 and Soil787|Soil787.peg.4325 and Soil787|Soil787.peg.4326).
- H2O [cytosol] + D-Ribose [cytosol] + ATP [cytosol] -> H+ [cytosol] + ADP [cytosol] + Phosphate [cytosol] + D-Ribose [extracellular space]. MNXR104035_e, encoded by Soil787|Soil787.peg.3769 and Soil787|Soil787.peg.3770 and Soil787|Soil787.peg.3771 and Soil787|Soil787.peg.3772.
- H2O [cytosol] + ATP [cytosol] + Sulfite [extracellular space] -> H+ [cytosol] + Sulfite [cytosol] + ADP [cytosol] + Phosphate [cytosol]. MNXR104458_e, encoded by Soil787|Soil787.peg.2454 and Soil787|Soil787.peg.2455.
- Sulfite [cytosol] -> Sulfite [extracellular space]. export_MNXM105630, no gene assigned.
- H+ [extracellular space] + Sulfate [extracellular space] -> H+ [cytosol] + Sulfate [cytosol]. MNXR104466_e, encoded by Soil787|Soil787.peg.3124 or Soil787|Soil787.peg.5733 or Soil787|Soil787.peg.865.
- Sulfate [cytosol] -> Sulfate [extracellular space]. export_MNXM58, no gene assigned.
- H2O [cytosol] + ATP [cytosol] + Sulfate [extracellular space] -> H+ [cytosol] + Sulfate [cytosol] + ADP [cytosol] + Phosphate [cytosol]. MNXR104655_e, encoded by Soil787|Soil787.peg.4861 or (Soil787|Soil787.peg.2457 and Soil787|Soil787.peg.3745) or (Soil787|Soil787.peg.2454 and Soil787|Soil787.peg.2457 and Soil787|Soil787.peg.3745) or (Soil787|Soil787.peg.2455 and Soil787|Soil787.peg.2456 and Soil787|Soil787.peg.2457).
- H2O [cytosol] + ATP [cytosol] + Spermidine [extracellular space] -> H+ [cytosol] + Spermidine [cytosol] + ADP [cytosol] + Phosphate [cytosol]. MNXR104494_e, encoded by (Soil787|Soil787.peg.3778 and Soil787|Soil787.peg.3780) or (Soil787|Soil787.peg.595 and Soil787|Soil787.peg.597) or (Soil787|Soil787.peg.3780 and Soil787|Soil787.peg.3782 and Soil787|Soil787.peg.4342).
- Spermidine [cytosol] + H+ [extracellular space] -> H+ [cytosol] + Spermidine [extracellular space]. MNXR104497_e, encoded by Soil787|Soil787.peg.1480.
- Sulfur [extracellular space] <-> Sulfur [cytosol]. MNXR138845_e, spontaneous (no gene).
- Sulfur [cytosol] -> Sulfur [extracellular space]. export_MNXM89, no gene assigned.
- H2O [cytosol] + ATP [cytosol] + Succinate [extracellular space] -> H+ [cytosol] + Succinate [cytosol] + ADP [cytosol] + Phosphate [cytosol]. MNXR104618_e, encoded by Soil787|Soil787.peg.5771.
- Succinate [cytosol] -> Succinate [extracellular space]. export_MNXM25, no gene assigned.
- 2 H+ [extracellular space] + Succinate [extracellular space] -> 2 H+ [cytosol] + Succinate [cytosol]. MNXR104620_e, encoded by Soil787|Soil787.peg.4699.
- Phosphoenolpyruvate [cytosol] + Sucrose [extracellular space] -> Pyruvate [cytosol] + Sucrose 6-phosphate [cytosol]. MNXR138842_e, encoded by (Soil787|Soil787.peg.5614 and Soil787|Soil787.peg.5681) or (Soil787|Soil787.peg.5614 and Soil787|Soil787.peg.6853).
- H2O [cytosol] + ATP [cytosol] + Sucrose [extracellular space] -> H+ [cytosol] + Sucrose [cytosol] + ADP [cytosol] + Phosphate [cytosol]. MNXR104639_e, encoded by Soil787|Soil787.peg.3956 and Soil787|Soil787.peg.4172 and Soil787|Soil787.peg.4906 and Soil787|Soil787.peg.6145.
- Sucrose [cytosol] -> Sucrose [extracellular space]. export_MNXM167, no gene assigned.
- an [HPr protein]-Nπ-phospho-L-histidine [cytosol] + Sucrose [extracellular space] -> an [HPr]-L-histidine [cytosol] + Sucrose 6-phosphate [cytosol]. MNXR141001_e, encoded by Soil787|Soil787.peg.102.
- H2O [cytosol] + ATP [cytosol] + Thiamin [extracellular space] -> H+ [cytosol] + Thiamin [cytosol] + ADP [cytosol] + Phosphate [cytosol]. MNXR138862_e, encoded by Soil787|Soil787.peg.3742.
- Thiamin [cytosol] -> Thiamin [extracellular space]. export_MNXM161565, no gene assigned.
- Undecaprenyl phosphate [extracellular space] -> Undecaprenyl phosphate [cytosol]. MNXR105045_e, no gene assigned.
- Undecaprenyl phosphate [cytosol] -> Undecaprenyl phosphate [extracellular space]. export_MNXM251, no gene assigned.
- Uracil [extracellular space] <-> Uracil [cytosol]. MNXR105147_e, encoded by Soil787|Soil787.peg.578.
- Uracil [cytosol] -> Uracil [extracellular space]. export_MNXM158, no gene assigned.
- H+ [extracellular space] + Uracil [extracellular space] -> H+ [cytosol] + Uracil [cytosol]. MNXR105148_e, encoded by Soil787|Soil787.peg.3424.
- Sodium [extracellular space] + Malonate [extracellular space] <-> Sodium [cytosol] + Malonate [cytosol]. MNXR126589_c, encoded by Soil787|Soil787.peg.293 and Soil787|Soil787.peg.294.
- Malonate [cytosol] -> Malonate [extracellular space]. export_MNXM477, no gene assigned.